# Nucleotide metabolism - Saccharolobus islandicus REY15A
KEGG pathway sir01232
Organism: Saccharolobus islandicus REY15A (Prokaryotes > Archaea > Thermoproteota > Saccharolobus)
Genes are placed on KEGG's reference pathway by orthology. The organism may not use every step.
Class: Pathway map

## Deoxyribonucleotide biosynthesis, ADP/GDP/CDP/UDP => dATP/dGTP/dCTP/dUTP (module M00053, complete in this genome)
1) ADP => dADP. dADP + Thioredoxin disulfide + H2O <=> Thioredoxin + ADP (R02017, EC 1.17.4.1). Catalysed by ribonucleoside-diphosphate reductase alpha chain: SiRe_1156; ribonucleoside-diphosphate reductase beta chain: SiRe_0294.
2) dADP <=> dATP. ATP + dADP <=> ADP + dATP (R01137, EC 2.7.4.6). Catalysed by nucleoside-diphosphate kinase: SiRe_1765.
3) New starting compound: GDP => dGDP. dGDP + Thioredoxin disulfide + H2O <=> GDP + Thioredoxin (R02019, EC 1.17.4.1). Catalysed by ribonucleoside-diphosphate reductase alpha chain: SiRe_1156; ribonucleoside-diphosphate reductase beta chain: SiRe_0294.
4) dGDP <=> dGTP. ATP + dGDP <=> ADP + dGTP (R01857, EC 2.7.4.6). Catalysed by nucleoside-diphosphate kinase: SiRe_1765.
5) New starting compound: CDP => dCDP. dCDP + Thioredoxin disulfide + H2O <=> Thioredoxin + CDP (R02024, EC 1.17.4.1). Catalysed by ribonucleoside-diphosphate reductase alpha chain: SiRe_1156; ribonucleoside-diphosphate reductase beta chain: SiRe_0294.
6) dCDP <=> dCTP. ATP + dCDP <=> ADP + dCTP (R02326, EC 2.7.4.6). Catalysed by nucleoside-diphosphate kinase: SiRe_1765.
7) New starting compound: UDP <=> dUDP. dUDP + Thioredoxin disulfide + H2O <=> Thioredoxin + UDP (R02018, EC 1.17.4.1). Catalysed by ribonucleoside-diphosphate reductase alpha chain: SiRe_1156; ribonucleoside-diphosphate reductase beta chain: SiRe_0294.
8) dUDP <=> dUTP. ATP + dUDP <=> ADP + dUTP (R02331, EC 2.7.4.6). Catalysed by nucleoside-diphosphate kinase: SiRe_1765.

## Pyrimidine ribonucleotide biosynthesis, UMP => UDP/UTP,CDP/CTP (module M00052, complete in this genome)
1) UMP <=> UDP. ATP + UMP <=> ADP + UDP (R00158, EC 2.7.4.22). Catalysed by uridylate kinase: SiRe_1110.
2) UDP <=> UTP. ATP + UDP <=> ADP + UTP (R00156, EC 2.7.4.6). Catalysed by nucleoside-diphosphate kinase: SiRe_1765.
3) UTP => CTP. ATP + UTP + Ammonia <=> ADP + Orthophosphate + CTP (R00571, EC 6.3.4.2). Catalysed by CTP synthase: SiRe_1805. Alternatively: ATP + UTP + L-Glutamine + H2O <=> ADP + Orthophosphate + CTP + L-Glutamate (R00573, EC 6.3.4.2). Catalysed by CTP synthase: SiRe_1805.
4) CTP <=> CDP. ATP + CDP <=> ADP + CTP (R00570, EC 2.7.4.6). Catalysed by nucleoside-diphosphate kinase: SiRe_1765.

## Adenine ribonucleotide biosynthesis, IMP => ADP,ATP (module M00049, complete in this genome)
1) IMP => N6-(1,2-Dicarboxyethyl)-AMP. GTP + IMP + L-Aspartate <=> GDP + Orthophosphate + N6-(1,2-Dicarboxyethyl)-AMP (R01135, EC 6.3.4.4). Catalysed by adenylosuccinate synthase: SiRe_1753.
2) N6-(1,2-Dicarboxyethyl)-AMP => AMP. N6-(1,2-Dicarboxyethyl)-AMP <=> Fumarate + AMP (R01083, EC 4.3.2.2). Catalysed by adenylosuccinate lyase: SiRe_1755.
3) AMP <=> ADP. ATP + AMP <=> 2 ADP (R00127, EC 2.7.4.3). Catalysed by adenylate kinase: SiRe_1312; adenylate kinase: SiRe_1540.
4) ADP <=> ATP. ATP + NDP <=> ADP + Nucleoside triphosphate (R00331, EC 2.7.4.6). Catalysed by nucleoside-diphosphate kinase: SiRe_1765.

## Pyrimidine deoxyribonucleotide biosynthesis, UDP => dTTP (module M00938, partly present)
1) UDP <=> dUDP. Reaction R02018 (SiRe_1156, SiRe_0294), as in step 7 of module M00053.
2) dUDP <=> dUTP. Reaction R02331 (SiRe_1765), as in step 8 of module M00053.
3) dUTP => dUMP. Reaction R02100. No gene is listed for this step.
4) dUMP => dTMP. 5,10-Methylenetetrahydrofolate + dUMP + NADPH + H+ <=> Tetrahydrofolate + dTMP + NADP+ (R06613, EC 2.1.1.148). Catalysed by thymidylate synthase (FAD): SiRe_1676.
5) dTMP => dTDP. ATP + dTMP <=> ADP + dTDP (R02094, EC 2.7.4.9). Catalysed by dTMP kinase: SiRe_0359, SiRe_0360, SiRe_1221.
6) dTDP <=> dTTP. ATP + dTDP <=> ADP + dTTP (R02093, EC 2.7.4.6). Catalysed by nucleoside-diphosphate kinase: SiRe_1765.

## Guanine ribonucleotide biosynthesis, IMP => GDP,GTP (module M00050, partly present)
1) IMP => Xanthosine 5'-phosphate. Reaction R01130. No gene is listed for this step.
2) Xanthosine 5'-phosphate => GMP. ATP + Xanthosine 5'-phosphate + Ammonia <=> AMP + Diphosphate + GMP (R01230, EC 6.3.5.2). Catalysed by GMP synthase (glutamine-hydrolysing): SiRe_0239, SiRe_2012. Alternatively: ATP + Xanthosine 5'-phosphate + L-Glutamine + H2O <=> AMP + Diphosphate + GMP + L-Glutamate (R01231, EC 6.3.5.2). Catalysed by GMP synthase (glutamine-hydrolysing): SiRe_0239, SiRe_2012.
3) GMP <=> GDP. Reaction R00332. No gene is listed for this step.
4) GDP <=> GTP. ATP + GDP <=> ADP + GTP (R00330, EC 2.7.4.6). Catalysed by nucleoside-diphosphate kinase: SiRe_1765.

## Further reactions
- Cytosine => Uracil. Cytosine + H2O <=> Uracil + Ammonia (R00974, EC 3.5.4.1). Catalysed by cytosine/creatinine deaminase: SiRe_2394.
- Uracil => UMP. UMP + Diphosphate <=> Uracil + 5-Phospho-alpha-D-ribose 1-diphosphate (R00966, EC 2.4.2.9). Catalysed by uracil phosphoribosyltransferase: SiRe_1762.
- CMP <=> CDP. ATP + CMP <=> ADP + CDP (R00512, EC 2.7.4.25). Catalysed by CMP/dCMP kinase: SiRe_1315.
- dUMP => dUDP. ATP + dUMP <=> ADP + dUDP (R02098, EC 2.7.4.9). Catalysed by dTMP kinase: SiRe_0359, SiRe_0360, SiRe_1221.
- dCMP <=> dCDP. ATP + dCMP <=> ADP + dCDP (R01665, EC 2.7.4.25). Catalysed by CMP/dCMP kinase: SiRe_1315.
- dCTP => dUTP. dCTP + H2O <=> dUTP + Ammonia (R02325, EC 3.5.4.13). Catalysed by dCTP deaminase: SiRe_1817, SiRe_2287.
- ATP => ADP. ATP + H2O <=> ADP + Orthophosphate (R00086, EC 3.6.1.15). Catalysed by nucleoside-triphosphatase: SiRe_2683.
- XTP => Xanthosine 5'-phosphate. XTP + H2O <=> Xanthosine 5'-phosphate + Diphosphate (R02720, EC 3.6.1.66). Catalysed by XTP/dITP diphosphohydrolase: SiRe_1571.
- dIDP <=> dITP. ATP + dIDP <=> ADP + dITP (R03530, EC 2.7.4.6). Catalysed by nucleoside-diphosphate kinase: SiRe_1765.
- dITP => 2'-Deoxyinosine 5'-phosphate. dITP + H2O <=> 2'-Deoxyinosine 5'-phosphate + Diphosphate (R03531, EC 3.6.1.66). Catalysed by XTP/dITP diphosphohydrolase: SiRe_1571.
- XTP => XDP. XTP + H2O <=> XDP + Orthophosphate (R12589, EC 3.6.1.73). Catalysed by inosine/xanthosine triphosphatase: SiRe_0047.
- ITP => IDP. ITP + H2O <=> IDP + Orthophosphate (R00719, EC 3.6.1.73). Catalysed by inosine/xanthosine triphosphatase: SiRe_0047.
- IDP <=> ITP. ATP + IDP <=> ADP + ITP (R00722, EC 2.7.4.6). Catalysed by nucleoside-diphosphate kinase: SiRe_1765.
- dAMP <=> dADP. ATP + dAMP <=> ADP + dADP (R01547, EC 2.7.4.3). Catalysed by adenylate kinase: SiRe_1312; adenylate kinase: SiRe_1540.

## Modules complete in this genome
- Adenine ribonucleotide biosynthesis, IMP => ADP,ATP (M00049)
- Pyrimidine ribonucleotide biosynthesis, UMP => UDP/UTP,CDP/CTP (M00052)
- Deoxyribonucleotide biosynthesis, ADP/GDP/CDP/UDP => dATP/dGTP/dCTP/dUTP (M00053)
